One subsystem of AGORA2 Helicobacter bilis ATCC 43879, a genome-scale metabolic model of Helicobacter bilis ATCC 43879, version 2.01: 4 reactions and 5 genes.
Reactions are grouped by the subsystem they have in other AGORA2 strains.

reaction | equation | compartment | EC | gene rule | PMID
Acetate Coenzyme A Ligase (ADP-Forming) | ATP + CoA + Propionate -> ADP + phosphate + Propanoyl-CoA | cytoplasm | 6.2.1.13 | 613026.4.peg.1176 or (613026.4.peg.1176 and 613026.4.peg.1915) | -
2-Methylcitrate Synthase | H2O + Oxaloacetate + Propanoyl-CoA -> 2-methylcitrate(3-) + CoA + H+ | cytoplasm | 2.3.3.5 | 613026.4.peg.1178 | -
2-methylcitrate dehydratase | 2-methylcitrate(3-) -> (Z)-but-2-ene-1,2,3-tricarboxylate + H2O | cytoplasm | 4.2.1.79 | 613026.4.peg.1179 | -
methylisocitrate lyase | (2S,3R)-3-hydroxybutane-1,2,3-tricarboxylate <-> Pyruvate + Succinate | cytoplasm | 4.1.3.30 | 613026.4.peg.1177 | -

Subsystem: Propanoate metabolism